SPHINGOLIPID METABOLISM in an organism or community that the file does not name
Subsystem of AUG25_reduced_model_CF_ZeLa_P4_Bio148 (LewisLabUCSD/iCHO3K), a genome-scale metabolic model of an organism or community that the file does not name. It holds 41 reactions and 48 genes.

reaction | equation | compartment | EC | gene rule | PMID
Alkaline Ceramidase 1 (Acer1) Or Alkaline Ceramidase 3 (Acer3) | h2o + n-acylsphingosine → r total + sphingosine cytosol | endoplasmic reticulum | - | Acer1 or Acer3 | -
Alkaline Ceramidase 2 (Acer2) Or Alkaline Ceramidase 3 (Acer3) | h2o + dihydroceramide → r total + sphinganine | Golgi apparatus | - | Acer2 or Acer3 | -
Alkaline Ceramidase 3 (Acer3) Or Alkaline Ceramidase 2 (Acer2) | h2o + phytoceramide → r total + phytosphingosine | Golgi apparatus | - | Acer3 or Acer2 | -
Alkaline Ceramidase 3 (Acer3) | h2o + phytoceramide → r total + phytosphingosine | endoplasmic reticulum | - | Acer3 | -
Arylsulfatase A | h2o + sulfatide galactocerebroside → H+ + sulfate + d-galactosyl-n-acylsphingosine | lysosome | - | Arsa | -
UDP-GlcNac:Betagal Beta-1, 3-N-Acetylglucosaminyltransferase 3, Golgi Apparatus | udpgalactose + d-glucosyl-n-acylsphingosine → H+ + udp c9h11n2o12p2 + galactosyl glucosyl ceramide | Golgi apparatus | - | B3gnt3 | -
Lactosylceramide 4-alpha-galactosyltransferase | udpgalactose + galactosyl glucosyl ceramide → H+ + udp c9h11n2o12p2 + trihexosyl ceramide | Golgi apparatus | - | A4galt | -
Lactosylceramide alpha-2,3-sialyltransferase, Golgi apparatus | galactosyl glucosyl ceramide + cmp-n-acetylneuraminate → H+ + cmp c9h12n3o8p + alpha-n-acetylneuraminosyl-(2->3)-beta-d-galactosyl-(1->4)-beta-d-glucosylceramide(1-); gm3 | Golgi apparatus | - | St3gal5 | -
Beta-galactoside alpha-2,3-sialyltransferase | cmp-n-acetylneuraminate + alpha-n-acetylneuraminosyl-(2->3)-beta-d-galactosyl-(1->4)-beta-d-glucosylceramide(1-); gm3 → H+ + cmp c9h12n3o8p + gd3 | Golgi apparatus | - | St8sia1 | -
Ganglioside O-acetylation | acetyl-coa + gd3 → CoA + 9-o-acetylated gd3 | Golgi apparatus | - | Slc33a1 | -
Beta-Galactosidase, Lysosomal | h2o + gd1b → d-galactose + gd2 | lysosome | - | Glb1 | -
Hexosaminidase A, Lysosomal | h2o + gd2 → n-acetyl-d-galactosamine + gd3 | lysosome | - | (Hexa and LOC100756663) or LOC100756951 or LOC100766960 | -
Ganglioside O-acetylation | acetyl-coa + gd3 → CoA + 9-o-acetylated gd3 | cytosol | - | Slc33a1 | -
Beta-Glucosidase, Plasma Membrane (Gba2) | h2o + d-glucosyl-n-acylsphingosine → d-glucose + n-acylsphingosine | extracellular space | - | Gba2 | -
Sphingomyelin Synthase 2 | phosphatidylcholine + n-acylsphingosine → Diacylglycerol + sphingomyelin betaine | extracellular space | - | Sgms2 | -
Sialidase, Lysosomal (Neu1) | h2o + alpha-n-acetylneuraminosyl-(2->3)-beta-d-galactosyl-(1->4)-beta-d-glucosylceramide(1-); gm3 → n-acetylneuraminate + galactosyl glucosyl ceramide | lysosome | - | Glb1 and Neu1 and Ctsa and Galns | -
Sialidase, Cytosol (Neu2) | h2o + ganglioside gm1 → n-acetylneuraminate + gibberellin a1(1-) | cytosol | - | Neu2 | -
Sialidase, Plasma Membrane (Neu3) | h2o + gq1b → n-acetylneuraminate + gt1b | extracellular space | - | Neu3 | -
Sialidase, Plasma Membrane (Neu3) | h2o + gt1b → n-acetylneuraminate + gd1b | extracellular space | - | Neu3 | -
Sialidase, Plasma Membrane (Neu3) | h2o + gd1b → ganglioside gm1 + n-acetylneuraminate | extracellular space | - | Neu3 | -
Sialidase, Nucleus (Neu3 Or Neu1) | h2o + n-acetylneuraminosyl-d-galactosyl-n-acetyl-d-galactosaminyl-(n-acetylneuraminosyl)-d-galactosyl-d-glucosylceramide dianion → n-acetylneuraminate + ganglioside gm1 | nucleus | - | Neu3 or Neu1 | -
serine C-palmitoyltransferase | H+ + l-serine + palmitoyl-coa (n-c16:0coa) → co2 + CoA + 3 dehydrosphinganine c18h38no2 | cytosol | 2.3.1.50 | (Sptlc1 and Sptlc2) or (Sptlc1 and Sptlc3) | -
3-Dehydrosphinganine reductase | H+ + NADPH + 3 dehydrosphinganine c18h38no2 → NADP+ + sphinganine c18h40no2 | cytosol | 1.1.1.102 | Kdsr | -
Sphingosine N-Acyltransferase | sphinganine c18h40no2 + rtotal2coa c → H+ + CoA + dihydroceramide | cytosol | - | Cers4 or Cers5 or Cers2 or Cers3 or Cers6 or Cers1 | -
Sphingolipid C-4 Hydroxylase (Des2) | H+ + o2 + NADPH + dihydroceramide → h2o + NADP+ + phytoceramide | cytosol | - | Degs2 | -
dihydroceramide desaturase | FAD + dihydroceramide → FADH2 + n-acylsphingosine | cytosol | - | LOC100760423 or Degs2 | -
Ceramide kinase | atp c10h12n5o13p3 + n-acylsphingosine → H+ + adp c10h12n5o10p2 + ceramide 1-phosphate(2-) | cytosol | - | Cerk | -
Sphingosine N-Acyltransferase | H+ + CoA + n-acylsphingosine → sphingosine cytosol + rtotal2coa c | cytosol | - | Cers4 or Cers5 or Cers2 or Cers3 or Cers6 or Cers1 | -
sphingosine kinase 2 | atp c10h12n5o13p3 + sphingosine cytosol → H+ + adp c10h12n5o10p2 + sphingosine 1-phosphate | cytosol | 2.7.1.91 | Sphk2 or Sphk1 | -
sphinganine-1-phosphate palmitaldehyde-lyase | sphingosine 1-phosphate → ethanolamine phosphate c2h7no4p + hexadecenal | cytosol | - | Sgpl1 | -
hexadecanal:NADP+ delta2-oxidoreductase | H+ + NADPH + hexadecenal → NADP+ + hexadecanal c16h32o | cytosol | - | - | -
Sphingomyelin synthase (cho) | phosphatidylcholine + n-acylsphingosine → Diacylglycerol + sphingomyelin betaine | cytosol | - | Sgms1 or Sgms2 | -
Sphingomyelin Phosphodiesterase | h2o + sphingomyelin betaine → H+ + n-acylsphingosine + choline phosphate c5h13no4p | cytosol | - | Smpd3 or Smpd2 or Smpd4 or Smpd1 or Enpp7 | -
Ceramide Glucosyltransferase | udpglucose + n-acylsphingosine → H+ + udp c9h11n2o12p2 + d-glucosyl-n-acylsphingosine | cytosol | 2.4.1.80 | Ugcg | -
HMR_0715 | H+ + o2 + NADPH + dihydroceramide → h2o + NADP+ + phytoceramide-pool | cytosol | - | Degs2 | -
Phytoceramide Amidohydrolase | H+ + h2o + phytoceramide-pool → r total 2 position + phytosphingosine | cytosol | - | Acer3 or Asah1 or Acer1 or Acer2 or Asah2 | -
Ceramidase | H+ + h2o + dihydroceramide ⇌ sphinganine c18h40no2 + r total 2 position | cytosol | - | Acer3 or Asah1 or Acer1 or Acer2 or Asah2 | -
sphingolipid long chain base kinase (sphinganine) | atp c10h12n5o13p3 + sphinganine c18h40no2 → H+ + adp c10h12n5o10p2 + sphinganine 1 phosphate c18h39no5p | cytosol | 2.7.1.91 | Sphk2 or Sphk1 | -
3-sn-phosphatidate phosphohydrolase Sphingolipid metabolism EC:3.1.3.4 | h2o + sphinganine 1 phosphate c18h39no5p → phosphate + sphinganine c18h40no2 | cytosol | - | Sgpp1 or Sgpp2 | -
Sphingosine Kinase 1 | atp c10h12n5o13p3 + phytosphingosine → H+ + adp c10h12n5o10p2 + phytosphingosine-1-phosphate | cytosol | - | Sphk1 | -
Sphingosine-1-phosphate lyase | h2o + sphingosine 1-phosphate → H+ + hexadecanoate (n-c16:0) + ethanolamine phosphate c2h7no4p | endoplasmic reticulum | - | Sgpl1 | -